One subsystem of Path2Models BMID000000142402, a genome-scale metabolic model of Pseudomonas putida (strain BIRD-1): 16 reactions and 15 genes.
The model assigns no subsystems; reactions are grouped by the KEGG pathway of their KEGG reaction, so a group may be only a fragment of its pathway. Arrows are two-way because the pipeline did not curate directions.

1. Acetyl-CoA:acetyl-CoA C-acetyltransferase, EC 2.3.1.16, 2.3.1.9
   CoA + acetoacetyl-CoA(4-) ⇌ 2 acetyl-CoA(4-)  (intracellular)
   Genes: PPUBIRD1_0632 or PPUBIRD1_2008 or PPUBIRD1_3436 or PPUBIRD1_3599 or PPUBIRD1_4333

2. 1-Deoxy-D-xylulose-5-phosphate pyruvate-lyase (carboxylating), EC 2.2.1.7
   H(+) + pyruvate + D-glyceraldehyde 3-phosphate ⇌ CO(2) + 1-deoxy-D-xylulose 5-phosphate(2-)  (intracellular)
   Genes: PPUBIRD1_0567

3. 1-Deoxy-D-xylulose-5-phosphate isomeroreductase, EC 1.1.1.267
   H(+) + NADPH + 1-deoxy-D-xylulose 5-phosphate(2-) ⇌ 2-C-methyl-D-erythritol 4-phosphate(2-) + NADP(+)  (intracellular)
   Genes: PPUBIRD1_4018

4. CTP: 2-C-Methyl-D-erythritol 4-phosphate cytidylyltransferase, EC 2.7.7.60
   H(+) + diphosphate(3-) + 4-CDP-2-C-methyl-D-erythritol(2-) ⇌ H(+) + 2-C-methyl-D-erythritol 4-phosphate(2-) + CTP(3-)  (intracellular)
   Genes: PPUBIRD1_4001

5. dimethyallyl diphosphate:NADP+ oxidoreductase, EC 1.17.1.2
   Dimethylallyl diphosphate + H2O + NADP(+) ⇌ H(+) + NADPH + 1-hydroxy-2-methyl-2-(E)-butenyl 4-diphosphate  (intracellular)
   Genes: PPUBIRD1_0657

6. (E)-4-hydroxy-3-methylbut-2-en-1-yl-diphosphate:oxidized ferredoxin oxidoreductase (hydrating), EC 1.17.7.1
   H(+) + 2-C-methyl-D-erythritol 2,4-cyclic diphosphate(2-) + 2 reduced ferredoxin ⇌ 2 oxidized ferredoxin + H2O + 1-hydroxy-2-methyl-2-(E)-butenyl 4-diphosphate  (intracellular)
   Genes: PPUBIRD1_0904

7. R08210, EC 1.17.1.2
   Dimethylallyl diphosphate + H2O + NAD(+) ⇌ H(+) + NADH(2-) + 1-hydroxy-2-methyl-2-(E)-butenyl 4-diphosphate  (intracellular)
   Genes: PPUBIRD1_0657

8. isopentenyl-diphosphate:NAD(P)+ oxidoreductase, EC 1.17.1.2
   H2O + NADP(+) + Isopentenyl diphosphate ⇌ H(+) + NADPH + 1-hydroxy-2-methyl-2-(E)-butenyl 4-diphosphate  (intracellular)
   Genes: PPUBIRD1_0657

9. isopentenyl-diphosphate:NAD+ oxidoreductase, EC 1.17.1.2
   H2O + NAD(+) + Isopentenyl diphosphate ⇌ H(+) + NADH(2-) + 1-hydroxy-2-methyl-2-(E)-butenyl 4-diphosphate  (intracellular)
   Genes: PPUBIRD1_0657

10. ATP:4-(Cytidine 5'-diphospho)-2-C-methyl-D-erythritol 2-phosphotransferase, EC 2.7.1.148
   H(+) + 4-CDP-2-C-methyl-D-erythritol 2-phosphate + ADP ⇌ 4-CDP-2-C-methyl-D-erythritol(2-) + ATP  (intracellular)
   Genes: PPUBIRD1_0769

11. 2-Phospho-4-(cytidine 5'-diphospho)-2-C-methyl-D-erythritol CMP-lyase (cyclizing), EC 4.6.1.12
   4-CDP-2-C-methyl-D-erythritol 2-phosphate ⇌ 2-C-methyl-D-erythritol 2,4-cyclic diphosphate(2-) + CMP  (intracellular)
   Genes: PPUBIRD1_3997

12. GPPSYN-RXN, EC 2.5.1.1, 2.5.1.10, 2.5.1.29
   Dimethylallyl diphosphate + Isopentenyl diphosphate ⇌ Geranyl diphosphate + diphosphate(3-)  (intracellular)
   Genes: PPUBIRD1_0568

13. Geranyl-diphosphate:isopentenyl-diphosphate geranyltrans-transferase, EC 2.5.1.1, 2.5.1.10, 2.5.1.29
   Geranyl diphosphate + Isopentenyl diphosphate ⇌ diphosphate(3-) + Farnesyl diphosphate  (intracellular)
   Genes: PPUBIRD1_0568

14. (2E,6E)-farnesyl-diphosphate:isopentenyl-diphosphate cistransferase (adding 8 isopentenyl units), EC 2.5.1.31
   Farnesyl diphosphate + 8 Isopentenyl diphosphate ⇌ 8 diphosphate(3-) + Undecaprenyl diphosphate  (intracellular)
   Genes: PPUBIRD1_4020

15. trans,trans-Farnesyl-diphosphate:isopentenyl-diphosphate farnesyltranstransferase, EC 2.5.1.29
   Farnesyl diphosphate + Isopentenyl diphosphate ⇌ diphosphate(3-) + Geranylgeranyl diphosphate  (intracellular)
   Genes: PPUBIRD1_0568

16. (2E,6E)-farnesyl-diphosphate:isopentenyl-diphosphate farnesyltranstransferase (adding 5 isopentenyl units), EC 2.5.1.90
   Farnesyl diphosphate + 5 Isopentenyl diphosphate ⇌ 5 diphosphate(3-) + all-trans-Octaprenyl diphosphate  (intracellular)
   Genes: PPUBIRD1_0728

Genes: PPUBIRD1_0632, PPUBIRD1_2008, PPUBIRD1_3436, PPUBIRD1_3599, PPUBIRD1_4333, PPUBIRD1_0567, PPUBIRD1_4018, PPUBIRD1_4001, PPUBIRD1_0769, PPUBIRD1_3997, PPUBIRD1_0904, PPUBIRD1_0657, PPUBIRD1_0568, PPUBIRD1_4020, PPUBIRD1_0728

Subsystem: Terpenoid backbone biosynthesis